Gut microbiome atlas model msp_0140: genome-scale metabolic model of Klebsiella oxytoca (metagenomic species pangenome msp_0140)
An automatically built model of a metagenomic species pangenome from the Human Gut Microbiome Atlas. It has no gene rules.

The model has 1819 reactions, 1745 metabolites and 0 genes. Metabolites by compartment: cytosol 1589, boundary 150, extracellular 5, extracellularC 1.
The model file names no subsystems; reactions are grouped by the subsystem or pathway that their identifiers have in BiGG, VMH, KEGG or MetaCyc, so a group may be only a fragment of its pathway.

Subsystems (reactions, genes):
- Reactions with no subsystem: 544, 0
- Transport: 164, 0
- Exchange and demand reactions: 141, 0
- Purine metabolism: 71, 0
- Pyrimidine metabolism: 49, 0
- Fatty acid biosynthesis: 45, 0
- Cysteine and methionine metabolism: 30, 0
- Porphyrin and chlorophyll metabolism: 26, 0
- Arginine and proline metabolism: 24, 0
- Galactose metabolism: 23, 0
- Starch and sucrose metabolism: 21, 0
- Pentose and glucuronate interconversions: 21, 0
- Glycolysis / Gluconeogenesis: 19, 0
- Phenylalanine, tyrosine and tryptophan biosynthesis: 18, 0
- Aminoacyl-tRNA biosynthesis: 18, 0
- Amino sugar and nucleotide sugar metabolism: 17, 0
- Alanine, aspartate and glutamate metabolism: 17, 0
- Folate biosynthesis: 17, 0
- Nicotinate and nicotinamide metabolism: 16, 0
- Ubiquinone and other terpenoid-quinone biosynthesis: 16, 0
- Valine, leucine and isoleucine degradation: 16, 0
- Pentose phosphate pathway: 16, 0
- Terpenoid backbone biosynthesis: 16, 0
- Pantothenate and CoA biosynthesis: 15, 0
- Glycine, serine and threonine metabolism: 15, 0
- Lysine biosynthesis: 15, 0
- Fructose and mannose metabolism: 15, 0
- Glycerolipid metabolism: 15, 0
- Lipopolysaccharide biosynthesis: 14, 0
- Pyruvate metabolism: 13, 0
- Tryptophan metabolism: 13, 0
- One carbon pool by folate: 13, 0
- Valine, leucine and isoleucine biosynthesis: 13, 0
- Drug metabolism - other enzymes: 12, 0
- Citrate cycle (TCA cycle): 11, 0
- Thiamine metabolism: 11, 0
- Histidine metabolism: 11, 0
- Riboflavin metabolism: 10, 0
- Fatty Acid Degradation: 10, 0
- Glycerophospholipid metabolism: 10, 0
- Glyoxylate and dicarboxylate metabolism: 9, 0
- Vitamin B6 metabolism: 9, 0
- Phenylalanine metabolism: 9, 0
- Propanoate metabolism: 9, 0
- Peptidoglycan biosynthesis: 9, 0
- Streptomycin biosynthesis: 8, 0
- Methane metabolism: 8, 0
- Sphingolipid metabolism: 8, 0
- Benzoate degradation: 7, 0
- Fatty acid elongation: 7, 0
- Selenocompound metabolism: 7, 0
- Nitrogen metabolism: 6, 0
- Glutathione metabolism: 6, 0
- Butanoate metabolism: 6, 0
- Steroid hormone biosynthesis: 6, 0
- Ascorbate and aldarate metabolism: 6, 0
- Chloroalkane and chloroalkene degradation: 6, 0
- Taurine and hypotaurine metabolism: 5, 0
- Biotin metabolism: 5, 0
- Cyanoamino acid metabolism: 5, 0
- D-Glutamine and D-glutamate metabolism: 4, 0
- beta-Alanine metabolism: 4, 0
- Sulfur metabolism: 4, 0
- Tyrosine metabolism: 4, 0
- Inositol phosphate metabolism: 4, 0
- Primary bile acid biosynthesis: 4, 0
- Styrene degradation: 4, 0
- D-Alanine metabolism: 3, 0
- Lysine degradation: 3, 0
- Phosphonate and phosphinate metabolism: 3, 0
- Carbon fixation in photosynthetic organisms: 3, 0
- Aminobenzoate degradation: 3, 0
- Nitrotoluene degradation: 3, 0
- Synthesis and degradation of ketone bodies: 2, 0
- L-idonate degradation: 2, 0
- Penicillin and cephalosporin biosynthesis: 2, 0
- enterobacterial common antigen biosynthesis: 2, 0
- Phenylpropanoid biosynthesis: 2, 0
- Butirosin and neomycin biosynthesis: 2, 0
- Naphthalene degradation: 2, 0
- tetrahydropteridine recycling: 2, 0
- Glycosphingolipid biosynthesis - ganglio series: 2, 0
- superpathway of fatty acid biosynthesis II (plant): 2, 0
- (aminomethyl)phosphonate degradation: 1, 0
- superoxide radicals degradation: 1, 0
- glucose and glucose-1-phosphate degradation: 1, 0
- superpathway of chorismate metabolism: 1, 0
- S-methyl-5-thio-alpha-D-ribose 1-phosphate degradation II: 1, 0
- pentose phosphate pathway (oxidative branch) I: 1, 0
- trehalose biosynthesis I: 1, 0
- sorbitol biosynthesis II: 1, 0
- beta-alanine biosynthesis II: 1, 0
- glycerol degradation V: 1, 0
- choline-O-sulfate degradation: 1, 0
- superpathway of (Kdo)2-lipid A biosynthesis: 1, 0
- succinoglycan biosynthesis: 1, 0
- 4-hydroxyphenylacetate degradation: 1, 0
- sedoheptulose bisphosphate bypass: 1, 0
- L-lysine biosynthesis I: 1, 0
- glycocholate metabolism (bacteria): 1, 0
- methylglyoxal degradation VI: 1, 0
- superpathway of seleno-compound metabolism: 1, 0
- D-Arginine and D-ornithine metabolism: 1, 0
- lactose degradation II: 1, 0
- poly(ribitol phosphate) wall teichoic acid biosynthesis I (B. subtilis): 1, 0
- Xylene degradation: 1, 0
- Limonene and pinene degradation: 1, 0
- Polyketide sugar unit biosynthesis: 1, 0
- Biosynthesis of ansamycins: 1, 0
- Bisphenol degradation: 1, 0
- Caprolactam degradation: 1, 0
- Metabolism of xenobiotics by cytochrome P450: 1, 0
- colanic acid building blocks biosynthesis: 1, 0
- long-chain fatty acid activation: 1, 0
- N-Glycan biosynthesis: 1, 0
- S-adenosyl-L-methionine cycle I: 1, 0
- Ether lipid metabolism: 1, 0
- Salmonella enterica serotype O:4 O antigen biosynthesis (group B1): 1, 0
- UREA CYCLE: 1, 0
- vancomycin resistance I: 1, 0
- Biosynthesis of unsaturated fatty acids: 1, 0
- Fluorobenzoate degradation: 1, 0
- superpathway of cytosolic glycolysis (plants), pyruvate dehydrogenase and TCA cycle: 1, 0
- palmitate biosynthesis I (animals and fungi): 1, 0
- superpathway of branched chain amino acid biosynthesis: 1, 0
- spermine and spermidine degradation I: 1, 0
- superpathway of phospholipid biosynthesis I (bacteria): 1, 0
- Flavone and flavonol biosynthesis: 1, 0
- Geraniol degradation: 1, 0
- 1,5-anhydrofructose degradation: 1, 0
- sulfide oxidation III (persulfide dioxygenase): 1, 0
- ketogluconate metabolism: 1, 0
- ATP biosynthesis: 1, 0
- L-leucine degradation I: 1, 0

Biomass reaction Biomass_Bacteria: 54.613 H2O + 59.98 ATP + 0.001787 NAD + 4.5e-05 NADH + 0.000335 NADPH + 0.000112 NADP + 0.000168 CoA + 0.01128 NH3 + 0.000223 FAD + 0.000223 Pyridoxal phosphate + 0.000223 S-Adenosyl-L-methionine + 0.000279 Acetyl-CoA + 0.2557 L-Glutamate + 0.000223 Heme + 0.003008 Mn2+ + 0.5953 Glycine + 0.003008 Zn2+ + 0.4991 L-Alanine + 0.2091 GTP + 0.3334 L-Lysine + 0.2342 L-Aspartate + 0.000223 GSH + 0.00376 Sulfate + 0.2874 L-Arginine + 0.1298 CTP + 0.2557 L-Glutamine + 0.2097 L-Serine + 0.000223 TPP + 0.003008 Cu2+ + 0.1493 L-Methionine + 0.1401 UTP + 0.004512 Ca2+ + 0.05523 L-Tryptophan + 0.18 L-Phenylalanine + 0.134 L-Tyrosine + 3.1e-05 Malonyl-CoA + 9.8e-05 Succinyl-CoA + 0.08899 L-Cysteine + 0.000223 Tetrahydrofolate + 0.004512 Cl- + 0.4378 L-Leucine + 0.02481 dATP + 0.03327 Putrescine + 0.0921 L-Histidine + 0.000223 5-10-Methylenetetrahydrofolate + 0.2148 L-Proline + 0.2342 L-Asparagine + 0.003008 Co2+ + 0.4119 L-Valine + 0.2465 L-Threonine + 0.000223 10-Formyltetrahydrofolate + 0.000223 Chorismate + 0.000223 Riboflavin + 0.02561 dGTP + 0.007519 Mg + 0.006744 Spermidine + 0.2823 L-Isoleucine + 0.000223 5-Methyltetrahydrofolate + 0.02561 dCTP + 0.02481 TTP + 0.000223 Siroheme + 5.5e-05 Bactoprenyl diphosphate + 0.006767 Fe2+ + 0.006767 fe3 + 0.001345 two linked disacharide tripeptide murein units (uncrosslinked, middle of chain) + 0.000605 two disacharide linked murein units, tripeptide crosslinked tetrapeptide (A2pm->D-ala) (middle of chain) + 0.005381 two linked disacharide tetrapeptide murein units (uncrosslinked, middle of chain) + 0.005448 two disacharide linked murein units, tetrapeptide corsslinked tetrapeptide (A2pm->D-ala) (middle of chain) + 0.000673 three disacharide linked murein units (tetrapeptide crosslinked tetrapeptide (A2pm->D-ala) & tetrapeptide corsslinked tetrapeptide (A2pm->D-ala)) (middle of chain) => 59.81 ADP + 58.8062 Phosphate + 0.7498 PPi + 59.81 H+ + Biomass